Pathway: Biotin metabolism - Listeria monocytogenes WSLC1042 (serotype 4b)
KEGG pathway lmox00780
Organism: Listeria monocytogenes WSLC1042 (serotype 4b) (Prokaryotes > Bacteria > Bacilli > Listeria)
Genes are placed on KEGG's reference pathway by orthology. The organism may not use every step.
Class: Metabolism > Metabolism of cofactors and vitamins

Biotin (vitamin H or vitamin B7) is the essential cofactor of biotin-dependent carboxylases, such as pyruvate carboxylase and acetyl-CoA carboxylase. Mammals cannot synthesize biotin, while in bacteria, fungi, and plants it is synthesized from pimelate thioester through different pathways. In E. coli and many organisms, pimelate thioester is derived from malonyl-ACP. The pathway starts with the methylation to malonyl-ACP methyl ester, followed by the fatty acid chain elongation cycle to form pimeloyl-ACP methyl ester, which is then demethylated to form pimeloyl-ACP. Pimeloyl-ACP is converted to biotin through the final four steps in the biotin bicyclic ring assembly, which are conserved among biotin-producing organisms. In B. subtilis, biotin is derived from pimeloyl-ACP formed by oxidative cleavage of long-chain acyl-ACPs. Some bacteria synthesize biotin from pimeloyl-CoA derived from pimelate. Biotin is covalently attached to biotin-dependent carboxylase by biotin protein ligase, also known as holocarboxylase synthase in mammals, to form an active holocarboxylase. After degradation of the biotinylated carboxylase into biocytin, it is further degraded by biotinidase to release free biotin, which is recycled in holocarboxylase synthesis. Biotin is catabolized by beta-oxidation of the valeric acid side chain or oxidation of sulfur in the heterocyclic ring.

Pimeloyl-ACP biosynthesis, BioC-BioH pathway, malonyl-ACP => pimeloyl-ACP (module M00572, partly present)
(1) Malonyl-[acyl-carrier protein] => Malonyl-[acp] methyl ester. Reaction R09543. No gene is listed for this step.
(2) Malonyl-[acp] methyl ester => 3-Ketoglutaryl-[acp] methyl ester. Malonyl-[acp] methyl ester + Malonyl-[acyl-carrier protein] <=> 3-Ketoglutaryl-[acp] methyl ester + CO2 + Acyl-carrier protein (R10115, EC 2.3.1.179). Catalysed by 3-oxoacyl-[acyl-carrier-protein] synthase II: AX24_08915.
(3) 3-Ketoglutaryl-[acp] methyl ester => 3-Hydroxyglutaryl-[acp] methyl ester. 3-Ketoglutaryl-[acp] methyl ester + NADPH + H+ <=> 3-Hydroxyglutaryl-[acp] methyl ester + NADP+ (R10116, EC 1.1.1.100). Catalysed by 3-oxoacyl-[acyl-carrier protein] reductase: fabG (AX24_04450), AX24_06800, AX24_12270.
(4) 3-Hydroxyglutaryl-[acp] methyl ester => Enoylglutaryl-[acp] methyl ester. 3-Hydroxyglutaryl-[acp] methyl ester <=> Enoylglutaryl-[acp] methyl ester + H2O (R10117, EC 4.2.1.59). Catalysed by 3-hydroxyacyl-[acyl-carrier-protein] dehydratase: AX24_10565.
(5) Enoylglutaryl-[acp] methyl ester => Glutaryl-[acp] methyl ester. Enoylglutaryl-[acp] methyl ester + NADPH + H+ <=> Glutaryl-[acp] methyl ester + NADP+ (R10118, EC 1.3.1.10). Catalysed by enoyl-[acyl-carrier protein] reductase I: AX24_02230.
(6) Glutaryl-[acp] methyl ester => 3-Ketopimeloyl-[acp] methyl ester. Glutaryl-[acp] methyl ester + Malonyl-[acyl-carrier protein] <=> 3-Ketopimeloyl-[acp] methyl ester + CO2 + Acyl-carrier protein (R10119, EC 2.3.1.179). Catalysed by 3-oxoacyl-[acyl-carrier-protein] synthase II: AX24_08915.
(7) 3-Ketopimeloyl-[acp] methyl ester => 3-Hydroxypimeloyl-[acp] methyl ester. 3-Ketopimeloyl-[acp] methyl ester + NADPH + H+ <=> 3-Hydroxypimeloyl-[acp] methyl ester + NADP+ (R10120, EC 1.1.1.100). Catalysed by 3-oxoacyl-[acyl-carrier protein] reductase: fabG, AX24_06800, AX24_12270.
(8) 3-Hydroxypimeloyl-[acp] methyl ester => Enoylpimeloyl-[acp] methyl ester. 3-Hydroxypimeloyl-[acp] methyl ester <=> Enoylpimeloyl-[acp] methyl ester + H2O (R10121, EC 4.2.1.59). Catalysed by 3-hydroxyacyl-[acyl-carrier-protein] dehydratase: AX24_10565.
(9) Enoylpimeloyl-[acp] methyl ester => Pimeloyl-[acyl-carrier protein] methyl ester. Enoylpimeloyl-[acp] methyl ester + NADPH + H+ <=> Pimeloyl-[acyl-carrier protein] methyl ester + NADP+ (R10122, EC 1.3.1.10). Catalysed by enoyl-[acyl-carrier protein] reductase I: AX24_02230.
(10) Pimeloyl-[acyl-carrier protein] methyl ester => Pimeloyl-[acyl-carrier protein]. Reaction R09725. No gene is listed for this step.

Further reactions
* Biotin => Biotinyl-5'-AMP. ATP + Biotin <=> Diphosphate + Biotinyl-5'-AMP (R01074, EC 6.3.4.15). Catalysed by BirA family transcriptional regulator, biotin operon repressor / biotin---[acetyl-CoA-carboxylase] ligase: AX24_07295.
* Biotinyl-5'-AMP => Holo-[carboxylase]. Biotinyl-5'-AMP + Apo-[carboxylase] <=> AMP + Holo-[carboxylase] (R05145, EC 6.3.4.15). Catalysed by BirA family transcriptional regulator, biotin operon repressor / biotin---[acetyl-CoA-carboxylase] ligase: AX24_07295.

Compounds on the reference map, across all species
L-Lysine; Urea; Biotin; 7,8-Diaminononanoate; Pimeloyl-CoA; 8-Amino-7-oxononanoate; Malonyl-[acyl-carrier protein]; Biotinyl-CoA; Dethiobiotin; Pimelate; Biocytin; Biotinyl-5'-AMP; Holo-[carboxylase]; Malonyl-[acp] methyl ester; Pimeloyl-[acyl-carrier protein]; Pimeloyl-[acyl-carrier protein] methyl ester; 3-Ketoglutaryl-[acp] methyl ester; 3-Hydroxyglutaryl-[acp] methyl ester; Enoylglutaryl-[acp] methyl ester; Glutaryl-[acp] methyl ester; 3-Ketopimeloyl-[acp] methyl ester; 3-Hydroxypimeloyl-[acp] methyl ester; Enoylpimeloyl-[acp] methyl ester; Bisnorbiotin; Tetranorbiotin; Biotin sulfoxide; Biotin sulfone; Long-chain acyl-[acyl-carrier protein]; 8-Amino-7-(carboxyamino)nonanoate

Related pathways
* Fatty acid biosynthesis; Lysine degradation
